AGORA2 Escherichia coli KTE160: Nucleotide salvage pathway
Organism: Escherichia coli KTE160
4 reactions and 6 genes.

- Adenine + 5-Phospho-alpha-D-ribose 1-diphosphate → AMP + Diphosphate in the cytosol. Adenine Phosphoribosyltransferase (EC 2.4.2.7, 2.4.2.8), encoded by WKE_RS20325 or WP_000127356.1.
- Guanine + 5-Phospho-alpha-D-ribose 1-diphosphate → GMP + Diphosphate in the cytosol. Guanine Phosphoribosyltransferase (EC 2.4.2.22, 2.4.2.7, 2.4.2.8), encoded by WKE_RS21785 or WKE_RS21260.
- Hypoxanthine + 5-Phospho-alpha-D-ribose 1-diphosphate → IMP + Diphosphate in the cytosol. Hypoxanthine Phosphoribosyltransferase (Hypoxanthine) (EC 2.4.2.8), encoded by WKE_RS21785.
- 5-Phospho-alpha-D-ribose 1-diphosphate + uracil → Diphosphate + UMP in the cytosol. uracil phosphoribosyltransferase (EC 2.4.2.9), encoded by (WP_001295473.1 or WKE_RS10465) and unknown gene.

Genes: WKE_RS20325, WP_000127356.1, WKE_RS21785, WKE_RS21260, WP_001295473.1, WKE_RS10465